Glycerolipid metabolism in an organism or community that the file does not name
Subsystem of new_model_v2 (LewisLabUCSD/celegans_reconciliation), a genome-scale metabolic model of an organism or community that the file does not name. It holds 21 reactions and 38 genes.

1. Propane-1,2-diol:NAD+ 1-oxidoreductase
   NADP+ + Propylene glycol <-> H+ + NADPH + D-Lactaldehyde  (cytosol)
   Genes: Y39G8B.1

2. D-Glyceraldehyde:NAD+ oxidoreductase
   H2O + NAD+ + D-Glyceraldehyde <-> 2 H+ + NADH + D-glycerate  (cytosol)
   Genes: (K04F1.15 or T05H4.13) or F54D8.32

3. Glycerol:NAD+ oxidoreductase
   H+ + NADH + D-Glyceraldehyde <-> NAD+ + Glycerol  (cytosol)
   Genes: Y39G8B.1

4. Glycerol:NADP+ oxidoreductase
   H+ + NADPH + D-Glyceraldehyde <-> NADP+ + Glycerol  (cytosol)
   Genes: Y39G8B.1 or C56G3.2

5. ATP:glycerol 3-phosphotransferase
   ATP + Glycerol -> ADP + H+ + Glycerol 3-phosphate  (cytosol)
   Genes: R11F4.1

6. acyl-CoA:sn-glycerol-3-phosphate 1-O-acyltransferase (acting on Rtotal group)
   Glycerol 3-phosphate + R total Coenzyme A -> CoA + Lysophosphatidic acid (phospholipids)  (cytosol)
   Genes: F08F3.2 or (F49H12.6 or R07E3.5)

7. acyl-CoA:1-acyl-sn-glycerol-3-phosphate 2-O-acyltransferase (Rtotal2 group)
   Lysophosphatidic acid (phospholipids) + R total 2 coenzyme A -> CoA + Phosphatidic acid (phospholipids)  (cytosol)
   Genes: ((T05H4.1 or ZK40.1 or F55A11.5) or (F59F4.4 or T06E8.1) or (C54G7.2 or C08F8.4 or ZK550.1)) or F59F4.41

8. 1,2-diacyl-sn-glycerol 3-phosphate phosphohydrolase (acting on phospholipids)
   H2O + Phosphatidic acid (phospholipids) -> Phosphate + diacylglycerol (phospholipids)  (cytosol)
   Genes: (F13E6.5 or F53C3.13 or T28D9.3) or H37A05.1

9. ATP:1,2-diacylglycerol 3-phosphotransferase (acting on phospholipid components)
   ATP + diacylglycerol (phospholipids) -> ADP + H+ + Phosphatidic acid (phospholipids)  (cytosol)
   Genes: C09E10.2 or F46H6.2 or F54G8.2 or F42A9.1 or K06A1.6

10. acyl-CoA:sn-glycerol-3-phosphate 1-O-acyltransferase (acting on Rtotal4 group)
   Glycerol 3-phosphate + R total 4 coenzyme A -> CoA + Lysophosphatidic acid (TAG)  (cytosol)
   Genes: F08F3.2 or (F49H12.6 or R07E3.5)

11. acyl-CoA:1-acyl-sn-glycerol-3-phosphate 2-O-acyltransferase (Rtotal5 group)
   R total 5 coenzyme A + Lysophosphatidic acid (TAG) -> CoA + Phosphatidic acid (TAG)  (cytosol)
   Genes: ((T05H4.1 or ZK40.1 or F55A11.5) or (F59F4.4 or T06E8.1) or (C54G7.2 or C08F8.4 or ZK550.1)) or F59F4.41

12. 1,2-diacyl-sn-glycerol 3-phosphate phosphohydrolase (acting on TAG)
   H2O + Phosphatidic acid (TAG) -> Phosphate + diacylglycerol (TAG)  (cytosol)
   Genes: (F13E6.5 or F53C3.13 or T28D9.3) or H37A05.1

13. acyl-CoA:1,2-diacyl-sn-glycerol O-acyltransferase
   R total 3 Coenzyme A + diacylglycerol (TAG) -> CoA + triacylglycerol  (cytosol)
   Genes: H19N07.4

14. Triacylglycerol acylhydrolase
   H2O + triacylglycerol -> H+ + diacylglycerol (TAG) + R total 3 position  (cytosol)
   Genes: C05D11.7 or C46C11.1

15. ATP:1,2-diacylglycerol 3-phosphotransferase (acting on neutral lipid components)
   ATP + diacylglycerol (TAG) -> ADP + H+ + Phosphatidic acid (TAG)  (cytosol)
   Genes: C09E10.2 or F46H6.2 or F54G8.2 or F42A9.1 or K06A1.6

16. 1,2-diacyl-sn-glycerol acylhydrolase
   H2O + diacylglycerol (TAG) -> H+ + monoacylglycerol 2 + R total 5 position  (cytosol)
   Genes: C05D11.7 or C46C11.1

17. 1-acylglycerol acylhydrolase
   H2O + monoacylglycerol 2 <-> H+ + Glycerol + R total 4 position  (cytosol)
   Genes: Y97E10AL.2

18. Acyl-CoA:2-acylglycerol O-acyltransferase
   monoacylglycerol 2 + R total 5 coenzyme A -> CoA + diacylglycerol (TAG)  (cytosol)
   Genes: ((K07B1.4 or Y53G8B.2) or W01A11.2) or F59A1.10

19. ATP:acylglycerol 3-phosphotransferase
   ATP + monoacylglycerol 2 -> ADP + H+ + Lysophosphatidic acid (TAG)  (cytosol)
   Genes: F52C9.3

20. triglyceride (fat) sink
   triacylglycerol ->  (cytosol)
   Genes: NA

21. ATP:glycerone phosphotransferase
   ATP + Dihydroxyacetone -> ADP + H+ + Dihydroxyacetone phosphate  (cytosol)
   Genes: W02H5.8

Genes: Y39G8B.1, F08F3.2, F49H12.6, R07E3.5, T05H4.1, ZK40.1, F55A11.5, F59F4.4, T06E8.1, C54G7.2, C08F8.4, ZK550.1, F59F4.41, F13E6.5, F53C3.13, T28D9.3, H37A05.1, C09E10.2, F46H6.2, F54G8.2, F42A9.1, K06A1.6, K04F1.15, T05H4.13, F54D8.32, C56G3.2, R11F4.1, H19N07.4, W02H5.8, Y97E10AL.2, K07B1.4, Y53G8B.2, W01A11.2, F59A1.10, C05D11.7, C46C11.1, F52C9.3, NA